Listeria_monocytogenes_SLCC_2540 (opencobra/cobratoolbox): Exchange/demand reaction
Organism: Listeria monocytogenes
153 reactions and 111 genes.

- H2O + ATP → H+ + phosphate + ADP in the cytosol. DM atp(c), no gene assigned.
- → DNA replication in the cytosol. DNA replication, encoded by 879089.6.peg.7 and 879089.6.peg.6 and 879089.6.peg.1535 and 879089.6.peg.1641 and 879089.6.peg.1562 and 879089.6.peg.1655 and 879089.6.peg.1886 and (879089.6.peg.2560 or 879089.6.peg.52) and 879089.6.peg.2032 and 879089.6.peg.170 and 879089.6.peg.2033 and 879089.6.peg.1337 and 879089.6.peg.1326 and 879089.6.peg.1 and 879089.6.peg.2758 and 879089.6.peg.1840 and 879089.6.peg.2 and 879089.6.peg.1906 and 879089.6.peg.2015 and 879089.6.peg.1839 and 879089.6.peg.1338.
- → Protein biosynthesis in the cytosol. Protein biosynthesis, encoded by 879089.6.peg.236 and 879089.6.peg.2659 and 879089.6.peg.2658 and 879089.6.peg.2663 and 879089.6.peg.2673 and 879089.6.peg.53 and 879089.6.peg.247 and 879089.6.peg.2661 and 879089.6.peg.2671 and 879089.6.peg.2672 and 879089.6.peg.2586 and 879089.6.peg.1977 and 879089.6.peg.1640 and 879089.6.peg.2295 and 879089.6.peg.1206 and 879089.6.peg.1623 and 879089.6.peg.2697 and 879089.6.peg.2667 and 879089.6.peg.1743 and 879089.6.peg.1738 and 879089.6.peg.1550 and 879089.6.peg.2650 and 879089.6.peg.1205 and 879089.6.peg.1836 and 879089.6.peg.1678 and 879089.6.peg.224 and 879089.6.peg.2656 and 879089.6.peg.1905 and 879089.6.peg.1600 and 879089.6.peg.2640 and 879089.6.peg.2670 and 879089.6.peg.2908 and 879089.6.peg.2639 and 879089.6.peg.257 and 879089.6.peg.1898 and 879089.6.peg.1865 and 879089.6.peg.1864 and (879089.6.peg.491 or 879089.6.peg.2140) and 879089.6.peg.2800 and 879089.6.peg.2651 and 879089.6.peg.2674 and 879089.6.peg.1539 and 879089.6.peg.51 and 879089.6.peg.2666 and 879089.6.peg.2665 and 879089.6.peg.2094 and 879089.6.peg.2698 and 879089.6.peg.181 and 879089.6.peg.2669 and 879089.6.peg.2664 and 879089.6.peg.2660 and 879089.6.peg.1835 and 879089.6.peg.2657 and 879089.6.peg.1601 and 879089.6.peg.1585 and 879089.6.peg.245 and 879089.6.peg.1633 and 879089.6.peg.1837 and 879089.6.peg.256 and (879089.6.peg.2662 or 879089.6.peg.1963) and 879089.6.peg.1380 and 879089.6.peg.2675 and 879089.6.peg.2668 and 879089.6.peg.1561 and 879089.6.peg.1538 and 879089.6.peg.1677 and 879089.6.peg.60 and 879089.6.peg.258 and 879089.6.peg.2599 and 879089.6.peg.2676 and 879089.6.peg.1869 and 879089.6.peg.2652 and 879089.6.peg.1385 and 879089.6.peg.1879 and 879089.6.peg.2648 and 879089.6.peg.1621.
- → RNA transcription in the cytosol. RNA transcription, encoded by 879089.6.peg.1986 and 879089.6.peg.1534 and 879089.6.peg.2907 and 879089.6.peg.301 and 879089.6.peg.2649 and 879089.6.peg.1874 and 879089.6.peg.300 and 879089.6.peg.268 and 879089.6.peg.1887 and 879089.6.peg.267 and 879089.6.peg.1372.
Boundary reactions, cytosol, leaves the system: 5-Methylthio-D-ribose; Hydroquinone; Biotin; cardiolipin (tetraoctadecanoyl, n-C18:0); cardiolipin (14-methyl-hexadecanoyl, anteiso-C17); cardiolipin (15-methyl-hexadecanoyl, iso-C17); Produced biomass.
Boundary reactions, cytosol, both ways: 4,5-dihydroxy-2,3-pentanedione; Peptidoglycan polymer (n-1 subunits).
Boundary reactions, extracellular space, both ways: 1,2-Diacyl-sn-glycerol (dioctadecanoyl, n-C18:0); acetate; N-acetyl-D-glucosamine; Adenosylcobalamin; D-alanine; L-alanine; L-argininium(1+); L-asparagine; L-aspartate(1-); Biotin; butyrate; calcium(2+); Cob(I)alamin; L-cysteinylglycine; Choline; Chloride; Co2+; cytosine; Cu2+; L-cysteine; laurate; glycochenodeoxycholate; ethanol; Fe2+; Fe3+; Formate; D-Fructose; glycocholate; D-glucose; L-glutamine; L-glutamate(1-); Glycine; Glycerol; proton; Water; Hexadecanoate (n-C16:0); L-histidine; Hypoxanthine; potassium; Lactose; L-leucine; L-lysinium(1+); Maltose; L-methionine; magnesium; Mn2+; D-Mannitol; Sodium; Nicotinate; Nitrite; octadecanoate (n-C18:0); L-phenylalanine; Protoheme; hydrogenphosphate; L-proline; Putrescine; Ubiquinone-8; Riboflavin; L-serine; sulfate; Spermidine; Sucrose; taurocholate; taurochenodeoxycholate; Thiamin; L-threonine; tetradecanoate (n-C14:0); L-tyrosine; uracil; L-valine; Xanthine; Zinc.
Boundary reactions, extracellular space, leaves the system: (S)-propane-1,2-diol; 4-Aminobutanoate; chenodeoxycholate; acetaldehyde; (R)-Acetoin; L-alanyl-L-aspartate; L-alanyl-L-glutamine; L-alanyl-L-glutamate; L-alanylglycine; L-alanyl-L-histidine; L-alanyl-L-leucine; L-alanyl-L-threonine; Allantoin; L-arabinose; Arbutin; Arsenobetaine; arsenite; arsenate; Cob(II)alamin; Cadmium; cellobiose; Cholate; Choline sulfate; carbon dioxide; L-Carnitine; crotonobetaine; Dextrin; etha; galactitol; D-Glucosamine; gamma-butyrobetaine; glycolaldehyde; Glycyl-L-asparagine; Glycyl-L-aspartate; glycine betaine; Gly-Cys; Glycyl-L-glutamine; Glycyl-L-glutamate; Glycylleucine; Glycyl-L-methionine; Glycylphenylalanine; Glycylproline; Glycyl-L-tyrosine; Hg2+; indole-3-acetate; Isobutyrate, 2-Methylpropanoate; Isocaproate; Isovalerate, 3-Methylbutanoate; (S)-lactate; Maltohexaose; maltotriose; D-Mannose; D-Methionine; L-methionyl-L-alanine; L-methionine-R-sulfoxide; L-Methionine Sulfoxide; Ammonium; O2; Lead; Diphosphate; L-Rhamnose; Salicin; D-glucitol; D-serine; Succinate; Taurine; Trehalose; Urea.

Genes: 879089.6.peg.7, 879089.6.peg.6, 879089.6.peg.1535, 879089.6.peg.1641, 879089.6.peg.1562, 879089.6.peg.1655, 879089.6.peg.1886, 879089.6.peg.2560, 879089.6.peg.52, 879089.6.peg.2032, 879089.6.peg.170, 879089.6.peg.2033, 879089.6.peg.1337, 879089.6.peg.1326, 879089.6.peg.1, 879089.6.peg.2758, 879089.6.peg.1840, 879089.6.peg.2, 879089.6.peg.1906, 879089.6.peg.2015, 879089.6.peg.1839, 879089.6.peg.1338, 879089.6.peg.236, 879089.6.peg.2659, 879089.6.peg.2658, 879089.6.peg.2663, 879089.6.peg.2673, 879089.6.peg.53, 879089.6.peg.247, 879089.6.peg.2661, 879089.6.peg.2671, 879089.6.peg.2672, 879089.6.peg.2586, 879089.6.peg.1977, 879089.6.peg.1640, 879089.6.peg.2295, 879089.6.peg.1206, 879089.6.peg.1623, 879089.6.peg.2697, 879089.6.peg.2667, 879089.6.peg.1743, 879089.6.peg.1738, 879089.6.peg.1550, 879089.6.peg.2650, 879089.6.peg.1205, 879089.6.peg.1836, 879089.6.peg.1678, 879089.6.peg.224, 879089.6.peg.2656, 879089.6.peg.1905, 879089.6.peg.1600, 879089.6.peg.2640, 879089.6.peg.2670, 879089.6.peg.2908, 879089.6.peg.2639, 879089.6.peg.257, 879089.6.peg.1898, 879089.6.peg.1865, 879089.6.peg.1864, 879089.6.peg.491, 879089.6.peg.2140, 879089.6.peg.2800, 879089.6.peg.2651, 879089.6.peg.2674, 879089.6.peg.1539, 879089.6.peg.51, 879089.6.peg.2666, 879089.6.peg.2665, 879089.6.peg.2094, 879089.6.peg.2698, 879089.6.peg.181, 879089.6.peg.2669, 879089.6.peg.2664, 879089.6.peg.2660, 879089.6.peg.1835, 879089.6.peg.2657, 879089.6.peg.1601, 879089.6.peg.1585, 879089.6.peg.245, 879089.6.peg.1633, 879089.6.peg.1837, 879089.6.peg.256, 879089.6.peg.2662, 879089.6.peg.1963, 879089.6.peg.1380, 879089.6.peg.2675, 879089.6.peg.2668, 879089.6.peg.1561, 879089.6.peg.1538, 879089.6.peg.1677, 879089.6.peg.60, 879089.6.peg.258, 879089.6.peg.2599, 879089.6.peg.2676, 879089.6.peg.1869, 879089.6.peg.2652, 879089.6.peg.1385, 879089.6.peg.1879, 879089.6.peg.2648, 879089.6.peg.1621, 879089.6.peg.1986, 879089.6.peg.1534, 879089.6.peg.2907, 879089.6.peg.301, 879089.6.peg.2649, 879089.6.peg.1874, 879089.6.peg.300, 879089.6.peg.268, 879089.6.peg.1887, 879089.6.peg.267, 879089.6.peg.1372